Vitamin B2 metabolism in Salmonella enterica subsp enterica serovar Agona str 15 H 03
Subsystem of AGORA2 Salmonella enterica subsp enterica serovar Agona str 15 H 03, a genome-scale metabolic model of Salmonella enterica subsp enterica serovar Agona str 15 H 03, version 2.01. It holds 15 reactions and 18 genes.

reaction | equation | compartment | EC | gene rule | PMID
DB4PS: 3,4-Dihydroxy-2-butanone-4-phosphate synthase | D-ribulose 5-phosphate(2-) → 3,4-dihydroxy-2-butanone 4-phosphate + Formate + H+ | cytosol | 4.1.99.12 | 1265680.3.1557_6.peg | -
RBFSa: riboflavin synthase | 4-(1-D-Ribitylamino)-5-aminouracil + 3,4-dihydroxy-2-butanone 4-phosphate → 6,7-Dimethyl-8-(1-D-ribityl)lumazine + 2 H2O + phosphate | cytosol | 2.5.1.9 | 1265680.3.716_8.peg | -
RBFSb: riboflavin synthase | 2 6,7-Dimethyl-8-(1-D-ribityl)lumazine → 4-(1-D-Ribitylamino)-5-aminouracil + Riboflavin | cytosol | 2.5.1.9 | 1265680.3.528_10.peg | -
RBF5PT: CTP:riboflavin 5-phosphotransferase | CTP + Riboflavin ⇌ CDP + FMN + H+ | cytosol | - | WP_000706466.1 | -
ACP1_FMN_: Acid Phosphatase (FMN) | FMN + H2O → phosphate + Riboflavin | cytosol | 3.1.3.2 | WP_000985574.1 or WP_000217910.1 | -
RBFK: Riboflavin Kinase | ATP + Riboflavin → ADP + FMN + H+ | cytosol | 2.7.1.26 | 1265680.3.3839_19_17.peg | -
FMNAT: FMN Adenylyltransferase | ATP + FMN + H+ → FAD + Diphosphate | cytosol | 2.7.7.2 | 1265680.3.3839_19_17.peg | -
DHPPDA2: diaminohydroxyphosphoribosylaminopryrimidine deaminase (25drapp) | 2,5-Diamino-6-(ribosylamino)-4-(3H)-pyrimidinone 5-phosphate + H2O + H+ → 5-Amino-6-(5-phosphoribosylamino)uracil + Ammonium | cytosol | 3.5.4.26 | 1265680.3.715_2_5.peg | -
APRAUR: 5-amino-6-(5-phosphoribosylamino)uracil reductase | 5-Amino-6-(5-phosphoribosylamino)uracil + H+ + NADPH → 5-Amino-6-(5-phosphoribitylamino)uracil + NADP+ | cytosol | 1.1.1.193 | 1265680.3.715_2_5.peg | -
PMDPHT: pyrimidine phosphatase | 5-Amino-6-(5-phosphoribitylamino)uracil + H2O → 4-(1-D-Ribitylamino)-5-aminouracil + phosphate | cytosol | 3.1.3.- | WP_000830109.1 | -
FERO: Ferroxidase | 4 Fe2+ + 4 H+ + O2 → 4 Fe3+ + 2 H2O | cytosol | 1.16.3.1 | SA15_RS23110 | -
GTPCII: GTP cyclohydrolase II | GTP + 3 H2O → 2,5-Diamino-6-hydroxy-4-(5-phosphoribosylamino)-pyrimidine + Formate + 2 H+ + Diphosphate | cytosol | 3.5.4.25 | 1265680.3.2393.peg | -
DHPPDA: diaminohydroxyphosphoribosylaminopyrimidine deaminase | 2,5-Diamino-6-hydroxy-4-(5-phosphoribosylamino)-pyrimidine + H2O + H+ → 5-Amino-6-(5-phosphoribosylamino)uracil + Ammonium | cytosol | 3.5.4.26 | SA15_RS10020 and SA15_RS10020 | -
GTPDPK: GTP diphosphokinase | ATP + GTP → AMP + Guanosine 3-diphosphate 5-triphosphate + H+ | cytosol | 2.7.6.5 | SA15_RS07085 or SA15_RS22405 | -
NTD5_a: 5-Nucleotidase (dTMP) | H2O + NMN → phosphate + N-Ribosylnicotinamide | cytosol | 3.1.3.35, 3.1.3.5, 3.1.3.89 | (SA15_RS23995 or SA15_RS22055 or SA15_RS10400) or SA15_RS16025 | -

Genes: WP_000985574.1, WP_000217910.1, 1265680.3.715_2_5.peg, 1265680.3.1557_6.peg, SA15_RS10020, SA15_RS23110, 1265680.3.3839_19_17.peg, 1265680.3.2393.peg, SA15_RS07085, SA15_RS22405, SA15_RS23995, SA15_RS22055, SA15_RS10400, SA15_RS16025, WP_000830109.1, WP_000706466.1, 1265680.3.716_8.peg, 1265680.3.528_10.peg